AGORA2 Helicobacter pylori GAM42Ai: Glycine, serine, alanine, and threonine metabolism
Organism: Helicobacter pylori GAM42Ai
15 reactions and 18 genes.
Reactions are grouped by the subsystem they have in other AGORA2 strains.

- O-Acetyl-L-serine + Pyrazole <-> Acetate + beta-Pyrazol-1-ylalanine + H+ in the cytoplasm. O3-acetyl-L-serine:pyrazole 1-(2-amino-2-carboxyethyl)transferase, encoded by WP_001928397.1.
- L-2-amino-3-oxobutanoic acid + H+ -> ammonioacetone + CO2 in the cytoplasm. L-2-amino-3-oxobutanoate decarboxylation (spontaneous) (EC 1.1.1.381), encoded by HMPREF1424_RS08605. MetaNetX MNXR68366.
- L-aspartate + ATP -> 4-Phospho-L-aspartate + ADP in the cytoplasm. aspartate kinase, irreversible, encoded by 1159052.3.1535.peg.
- L-Aspartate 4-semialdehyde + NADP+ + phosphate <-> 4-Phospho-L-aspartate + H+ + NADPH in the cytoplasm. aspartate-semialdehyde dehydrogenase (EC 1.2.1.11), encoded by 1159052.3.334_2.peg. MetaNetX MNXR832.
- Choline + NAD+ -> betaine aldehyde + H+ + NADH in the cytoplasm. choline dehydrogenase (EC 1.1.1.-, 1.1.1.1), encoded by HMPREF1424_RS06340 or HMPREF1424_RS02435 or WP_025448863.1 or WP_025448946.1. Rhea 33054; KEGG R08557; MetaNetX MNXR96697.
- L-homoserine + NAD+ <-> L-Aspartate 4-semialdehyde + H+ + NADH in the cytoplasm. homoserine dehydrogenase (NADH) (EC 1.1.1.3), encoded by 1159052.3.993.peg. MetaNetX MNXR3044.
- L-homoserine + NADP+ <-> L-Aspartate 4-semialdehyde + H+ + NADPH in the cytoplasm. homoserine dehydrogenase (NADPH) (EC 1.1.1.3), encoded by 1159052.3.993.peg. MetaNetX MNXR3045.
- ATP + L-homoserine -> ADP + H+ + O-phosphonato-L-homoserine(2-) in the cytoplasm. homoserine kinase (EC 2.7.1.39), encoded by 1159052.3.132_6.peg. Rhea 13988; KEGG R01771; MetaNetX MNXR100737.
- H2O + O-phosphonato-L-homoserine(2-) -> phosphate + L-threonine in the cytoplasm. Threonine Synthase (EC 4.2.3.1), encoded by 1159052.3.198.peg. KEGG R01466; MetaNetX MNXR104846.
- H2O + H+ + O-Carbamoyl-L-serine <-> CO2 + 2 Ammonium + Pyruvate in the cytoplasm. O-carbamoyl-L-serine ammonia-lyase (decarboxylating; pyruvate-forming), encoded by WP_001929149.1.
- 3-Phospho-D-glycerate + NAD+ <-> 3-phosphonatooxypyruvate(3-) + H+ + NADH in the cytoplasm. 3-Phospho-D-glycerateNAD+ 2-oxidoreductase (EC 1.1.1.95), encoded by 1159052.3.1585.peg or 1159052.3.200.peg. MetaNetX MNXR4184.
- 3-phosphonatooxypyruvate(3-) + L-glutamate -> 2-Oxoglutarate + O-Phospho-L-serine in the cytoplasm. Phosphoserine Transaminase (EC 2.6.1.52), encoded by 1159052.3.1086_2.peg. Rhea 14332; KEGG R04173; MetaNetX MNXR103225.
- H2O + O-Phospho-L-serine -> phosphate + L-serine in the cytoplasm. Phosphoserine Phosphatase (L-Serine) (EC 3.1.3.3), encoded by 1159052.3.1109_4.peg. Rhea 21211; KEGG R00582; MetaNetX MNXR103260.
- Hydrogen sulfide + L-serine -> L-cysteine + H2O in the cytoplasm. L-Serine hydro-lyase (adding homocysteine), encoded by HMPREF1424_RS05940. MetaNetX MNXR35532.
- L-serine + 5,6,7,8-Tetrahydrofolate <-> Glycine + H2O + 5,10-Methylenetetrahydrofolate in the cytoplasm. Glycine Hydroxymethyltransferase, Reversible (EC 2.1.2.1), encoded by 1159052.3.1235.peg. Rhea 15484; KEGG R00945; MetaNetX MNXR100142.